Fatty acid elongation in Slackia isoflavoniconvertens
Subsystem of 572010.4 (emmamglass/ProbioticsAndWomensHealth), a genome-scale metabolic model of Slackia isoflavoniconvertens. It holds 13 reactions and 2 genes.
The model file names no subsystems; reactions are grouped by the subsystem or pathway that their identifiers have in BiGG, VMH, KEGG or MetaCyc, so a group may be only a fragment of its pathway.
The model names genes by KEGG entries, such as mru:mru_0990. These are probably homologs, not this organism's own genes.

1. 3-Hydroxyacyl-Coa Dehydrogenase (C16:0), EC 1.1.1.211, 1.1.1.35
   3-Oxopalmitoyl-CoA + NADH + H+ <-> NAD + (S)-3-Hydroxyhexadecanoyl-CoA  (cytosol)
   Genes: mru:mru_0990

2. Enoyl-Coa Hydratase (C16:0), EC 4.2.1.17, 4.2.1.74
   (S)-3-Hydroxyhexadecanoyl-CoA <-> (2E)-Hexadecenoyl-CoA + H2O  (cytosol)
   Genes: aoi:AORI_2198

3. 3-Hydroxyacyl-Coa Dehydrogenase (C8:0), EC 1.1.1.211, 1.1.1.35
   3-Oxooctanoyl-CoA + NADH + H+ <-> NAD + (S)-Hydroxyoctanoyl-CoA  (cytosol)
   Genes: mru:mru_0990

4. Enoyl-Coa Hydratase (C8:0), EC 4.2.1.17, 4.2.1.74
   (S)-Hydroxyoctanoyl-CoA <-> (2E)-Octenoyl-CoA + H2O  (cytosol)
   Genes: aoi:AORI_2198

5. (3S)-3-Hydroxyacyl-CoA:NAD+ oxidoreductase, EC 1.1.1.-, 1.1.1.211, 1.1.1.35
   (S)-3-Hydroxyacyl-CoA + NAD <-> 3-Oxoacyl-CoA + NADH + H+  (cytosol)
   Genes: mru:mru_0990

6. 3-Hydroxyacyl-Coa Dehydrogenase (C10:0), EC 1.1.1.211, 1.1.1.35
   3-Oxodecanoyl-CoA + NADH + H+ <-> NAD + (S)-Hydroxydecanoyl-CoA  (cytosol)
   Genes: mru:mru_0990

7. Enoyl-Coa Hydratase (C10:0), EC 4.2.1.17, 4.2.1.74
   (S)-Hydroxydecanoyl-CoA <-> (2E)-Decenoyl-CoA + H2O  (cytosol)
   Genes: aoi:AORI_2198

8. 3-Hydroxyacyl-Coa Dehydrogenase (C12:0), EC 1.1.1.211, 1.1.1.35
   3-Oxododecanoyl-CoA + NADH + H+ <-> NAD + (S)-3-Hydroxydodecanoyl-CoA  (cytosol)
   Genes: mru:mru_0990

9. Enoyl-Coa Hydratase (C12:0), EC 4.2.1.17, 4.2.1.74
   (S)-3-Hydroxydodecanoyl-CoA <-> (2E)-Dodecenoyl-CoA + H2O  (cytosol)
   Genes: aoi:AORI_2198

10. 3-Hydroxyacyl-Coa Dehydrogenase (C6:0), EC 1.1.1.211, 1.1.1.35
   3-Oxohexanoyl-CoA + NADH + H+ <-> NAD + (S)-Hydroxyhexanoyl-CoA  (cytosol)
   Genes: mru:mru_0990

11. Enoyl-Coa Hydratase (C6:0), EC 4.2.1.-, 4.2.1.17, 4.2.1.74
   (S)-Hydroxyhexanoyl-CoA <-> H2O + (2E)-Hexenoyl-CoA  (cytosol)
   Genes: aoi:AORI_2198

12. 3-Hydroxyacyl-Coa Dehydrogenase (C14:0), EC 1.1.1.211, 1.1.1.35
   3-Oxotetradecanoyl-CoA + NADH + H+ <-> NAD + (S)-3-Hydroxytetradecanoyl-CoA  (cytosol)
   Genes: mru:mru_0990

13. Enoyl-Coa Hydratase (C14:0), EC 4.2.1.17, 4.2.1.74
   (S)-3-Hydroxytetradecanoyl-CoA <-> (2E)-Tetradecenoyl-CoA + H2O  (cytosol)
   Genes: aoi:AORI_2198

Genes: aoi:AORI_2198, mru:mru_0990